Cardiolipin Biosynthesis CL(a-13:0/i-17:0/i-24:0/i-20:0) (SMP0047188, PW048094)

Organism: Homo sapiens
Category: Disease

Summary:
Cardiolipin (CL) is an important component of the inner mitochondrial membrane where it constitutes about 20% of the total lipid composition. It is essential for the optimal function of numerous enzymes that are involved in mitochondrial energy metabolism. (Wikipedia) Cardiolipin biosynthesis occurs mainly in the mitochondria, but there also exists an alternative synthesis route for CDP-diacylglycerol that takes place in the endoplasmic reticulum. This second route may supplement this pathway. All membrane-localized enzymes are coloured dark green in the image. First, dihydroxyacetone phosphate (or glycerone phosphate) from glycolysis is used by the cytosolic enzyme glycerol-3-phosphate dehydrogenase [NAD(+)] to synthesize sn-glycerol 3-phosphate. Second, the mitochondrial outer membrane enzyme glycerol-3-phosphate acyltransferase esterifies an acyl-group to the sn-1 position of sn-glycerol 3-phosphate to form 1-acyl-sn-glycerol 3-phosphate (lysophosphatidic acid or LPA). Third, the enzyme 1-acyl-sn-glycerol-3-phosphate acyltransferase converts LPA into phosphatidic acid (PA or 1,2-diacyl-sn-glycerol 3-phosphate) by esterifying an acyl-group to the sn-2 position of the glycerol backbone. PA is then transferred to the inner mitochondrial membrane to continue cardiolipin synthesis. Fourth, magnesium-dependent phosphatidate cytidylyltransferase catalyzes the conversion of PA into CDP-diacylglycerol. Fifth, CDP-diacylglycerol--glycerol-3-phosphate 3-phosphatidyltransferase synthesizes phosphatidylglycerophosphate (PGP). Sixth, phosphatidylglycerophosphatase and protein-tyrosine phosphatase dephosphorylates PGP to form phosphatidylglycerol (PG). Last, cardiolipin synthase catalyzes the synthesis of cardiolipin by transferring a phosphatidyl group from a second CDP-diacylglycerol to PG. It requires a divalent metal cation cofactor. Newly synthesized cardiolipins undergo remodeling, a process carried out by the enzyme tafazzin. A mutated tafazzin gene disrupts this post-synthetic remodeling and causes Barth syndrome (BTHS), an X-linked human disease (PMID: 16973164). BTHS patients seem to lack acyl specificity and consequently, many potential cardiolipin species can exist (PMID: 16226238).

Reactions:
1. NADH + Dihydroxyacetone phosphate + Hydrogen Ion => NAD + Glycerol 3-phosphate; catalysed by Glycerol-3-phosphate dehydrogenase [NAD(+)], cytoplasmic (GPD1)
2. Anteisotridecanoyl-CoA + Glycerol 3-phosphate => Coenzyme A + LPA(a-13:0/0:0); catalysed by Glycerol-3-phosphate acyltransferase 1, mitochondrial (GPAM)
3. Isoheptadecanoyl-CoA + LPA(a-13:0/0:0) => Coenzyme A + PA(a-13:0/i-17:0); catalysed by 1-acyl-sn-glycerol-3-phosphate acyltransferase epsilon (AGPAT5)
4. Cytidine triphosphate + PA(a-13:0/i-17:0) => CDP-DG(a-13:0/i-17:0) + Pyrophosphate; catalysed by Phosphatidate cytidylyltransferase 2 (CDS2); EC 2.7.7.41
5. CDP-DG(a-13:0/i-17:0) + Glycerol 3-phosphate => Cytidine monophosphate + PGP(a-13:0/i-17:0); catalysed by CDP-diacylglycerol--glycerol-3-phosphate 3-phosphatidyltransferase, mitochondrial (PGS1); EC 2.7.8.5
6. Water + PGP(a-13:0/i-17:0) => Phosphate + PG(a-13:0/i-17:0); catalysed by Phosphatidylglycerophosphatase and protein-tyrosine phosphatase 1 (PTPMT1)
7. CDP-DG(i-24:0/i-20:0) + PG(a-13:0/i-17:0) => Cytidine monophosphate + CL(a-13:0/i-17:0/i-24:0/i-20:0); catalysed by Cardiolipin synthase (CRLS1)

Linked pathways:
Glycolysis via Dihydroxyacetone phosphate

Proteins:
Phosphatidate cytidylyltransferase 2 (CDS2, O95674); Cardiolipin synthase (CRLS1, Q9UJA2); CDP-diacylglycerol--glycerol-3-phosphate 3-phosphatidyltransferase, mitochondrial (PGS1, Q32NB8); Glycerol-3-phosphate acyltransferase 1, mitochondrial (GPAM, Q9HCL2); Glycerol-3-phosphate dehydrogenase [NAD(+)], cytoplasmic (GPD1, P21695); Phosphatidylglycerophosphatase and protein-tyrosine phosphatase 1 (PTPMT1, Q8WUK0); 1-acyl-sn-glycerol-3-phosphate acyltransferase epsilon (AGPAT5, Q9NUQ2)

Metabolites:
Anteisotridecanoyl-CoA; CDP-DG(a-13:0/i-17:0); CDP-DG(i-24:0/i-20:0); CL(a-13:0/i-17:0/i-24:0/i-20:0); Coenzyme A; Cytidine monophosphate; Cytidine triphosphate; Dihydroxyacetone phosphate; Glycerol 3-phosphate; Hydrogen Ion; Isoheptadecanoyl-CoA; LPA(a-13:0/0:0); NAD; NADH; PA(a-13:0/i-17:0); PG(a-13:0/i-17:0); PGP(a-13:0/i-17:0); Phosphate; Pyrophosphate; Water

References:
PMID 16678169, PMID 21173190, PMID 22409430, PMID 18238778, PMID 16460752, PMID 24549054, PMID 7772607, PMID 14702039, PMID 17974005